KBase model GCF_000204135.1: Cysteine and methionine metabolism
Organism: Chlamydia pecorum E58
5 reactions.
The model file names no subsystems; reactions are grouped by the subsystem or pathway that their identifiers have in BiGG, VMH, KEGG or MetaCyc, so a group may be only a fragment of its pathway.

- Acetyl-CoA + L-Homoserine -> CoA + O-Acetyl-L-homoserine in the cytosol. Acetyl-CoA:L-homoserine O-acetyltransferase (EC 2.3.1.31), no gene assigned. KEGG R01776.
- H2S + O-Acetyl-L-homoserine -> Acetate + Homocysteine in the cytosol. O-acetyl-L-homoserine:hydrogen sulfide S-(3-amino-3-carboxypropyl)transferase (EC 2.5.1.49, 4.2.99.10), no gene assigned. KEGG R01287.
- Homocysteine + 5-Methyltetrahydrofolate -> L-Methionine + Tetrahydrofolate in the cytosol. 5-Methyltetrahydrofolate:L-homocysteine S-methyltransferase (EC 2.1.1.13), no gene assigned. KEGG R00946.
- H2O + ATP + L-Methionine -> Phosphate + PPi + S-Adenosyl-L-methionine + H+ in the cytosol. ATP:L-methionine S-adenosyltransferase (EC 2.5.1.6), no gene assigned. KEGG R00177.
- NH3 + Pyruvate + H+ + H2S -> H2O + L-Cysteine in the cytosol. L-Cysteine hydrogen-sulfide-lyase (deaminating; pyruvate-forming) (EC 4.1.99.1, 4.4.1.1, 4.4.1.28), no gene assigned. KEGG R00782.